One subsystem of KBase model GCF_000255535.1, a genome-scale metabolic model of Rahnella aquatilis HX2: 9 reactions and 6 genes.
The model file names no subsystems; reactions are grouped by the subsystem or pathway that their identifiers have in BiGG, VMH, KEGG or MetaCyc, so a group may be only a fragment of its pathway.

1. D-ribulose 5-phosphate formate-lyase (L-3,4-dihydroxybutan-2-one 4-phosphate-forming), EC 4.1.99.12
   D-Ribulose5-phosphate -> Formate + H+ + 3-4-dihydroxy-2-butanone4-phosphate  (cytosol)
   Genes: Q7S_RS12850 and Q7S_RS02870

2. 5-amino-6-(D-ribitylamino)uracil butanedionetransferase, EC 2.5.1.78
   4--1-D-Ribitylamino-5-aminouracil + 3-4-dihydroxy-2-butanone4-phosphate <-> 2 H2O + Phosphate + H+ + 6-7-Dimethyl-8--1-D-ribityllumazine  (cytosol)
   Genes: Q7S_RS16860

3. 6,7-Dimethyl-8-(1-D-ribityl)lumazine:6,7-dimethyl-8-(1-D-ribityl)lumazine 2,3-butanediyltransferase, EC 2.5.1.9
   H+ + 2 6-7-Dimethyl-8--1-D-ribityllumazine -> Riboflavin + 4--1-D-Ribitylamino-5-aminouracil  (cytosol)
   Genes: Q7S_RS13755

4. ATP:riboflavin 5'-phosphotransferase, EC 2.7.1.26
   ATP + Riboflavin <-> ADP + FMN + H+  (cytosol)
   Genes: Q7S_RS19095

5. ATP:FMN adenylyltransferase, EC 2.7.7.2
   ATP + FMN -> PPi + FAD  (cytosol)
   Genes: Q7S_RS19095

6. GTP 7,8-8,9-dihydrolase (diphosphate-forming), EC 3.5.4.25
   3 H2O + GTP -> PPi + Formate + 3 H+ + 2,5-Diamino-6-(5'-phosphoribosylamino)-4-pyrimidineone  (cytosol)
   Genes: Q7S_RS12850

7. 2,5-Diamino-6-hydroxy-4-(5-phosphoribosylamino)-pyrimidine 2-aminohydrolase, EC 3.5.4.26
   H2O + H+ + 2,5-Diamino-6-(5'-phosphoribosylamino)-4-pyrimidineone -> NH3 + 5-Amino-6--5-phosphoribosylaminouracil  (cytosol)
   Genes: Q7S_RS16865

8. 5-amino-6-(5-phosphoribitylamino)uracil:NADP+ 1'-oxidoreductase, EC 1.1.1.193
   NADP + 5-Amino-6--5-phosphoribitylaminouracil <-> NADPH + H+ + 5-Amino-6--5-phosphoribosylaminouracil  (cytosol)
   Genes: Q7S_RS16865

9. pyrimidine phosphatase, EC 3.1.3.-, 3.1.3.104
   H2O + 5-Amino-6--5-phosphoribitylaminouracil -> Phosphate + 4--1-D-Ribitylamino-5-aminouracil  (cytosol)

Subsystem: Riboflavin metabolism